# Alanine, aspartate and glutamate metabolism - Legionella pneumophila subsp. pneumophila LPE509
KEGG pathway lpu00250
Organism: Legionella pneumophila subsp. pneumophila LPE509 (Prokaryotes > Bacteria > other Gammaproteobacteria > Legionella)
Projected from a reference pathway through KEGG orthologs, so not all of it need apply to this organism.
Class: Metabolism > Amino acid metabolism

[GABA (gamma-Aminobutyrate) shunt (module M00027, partly present)]
1. L-Glutamate => 4-Aminobutanoate. Reaction R00261. No gene is listed for this step.
2. 4-Aminobutanoate <=> Succinate semialdehyde. 4-Aminobutanoate + 2-Oxoglutarate <=> Succinate semialdehyde + L-Glutamate (R01648, EC 2.6.1.19). Catalysed by 4-aminobutyrate aminotransferase / (S)-3-amino-2-methylpropionate transaminase / 5-aminovalerate transaminase: LPE509_02986.
3. Succinate semialdehyde => Succinate. Succinate semialdehyde + NAD+ + H2O <=> Succinate + NADH + H+ (R00713, EC 1.2.1.16). Catalysed by succinate-semialdehyde dehydrogenase / glutarate-semialdehyde dehydrogenase: LPE509_01615. Alternatively: Succinate semialdehyde + NADP+ + H2O <=> Succinate + NADPH + H+ (R00714, EC 1.2.1.16, 1.2.1.79). Catalysed by succinate-semialdehyde dehydrogenase / glutarate-semialdehyde dehydrogenase: LPE509_01615.

[Further reactions]
  L-Glutamate <=> Ammonia + 2-Oxoglutarate. L-Glutamate + NAD+ + H2O <=> 2-Oxoglutarate + Ammonia + NADH + H+ (R00243, EC 1.4.1.2). Catalysed by glutamate dehydrogenase: LPE509_01617, LPE509_02980.
  L-Glutamate => L-Glutamine. ATP + L-Glutamate + Ammonia <=> ADP + Orthophosphate + L-Glutamine (R00253, EC 6.3.1.2). Catalysed by glutamine synthetase: LPE509_00838, LPE509_01839.
  L-Glutamine => Ammonia + L-Glutamate. L-Glutamine + H2O <=> L-Glutamate + Ammonia (R00256, EC 3.5.1.2, 6.3.5.5). Catalysed by glutaminase: LPE509_02984; carbamoyl-phosphate synthase large subunit: LPE509_00409; carbamoyl-phosphate synthase small subunit: LPE509_01157; phosphoribosylformylglycinamidine synthase subunit PurQ / glutaminase: LPE509_01518.
  L-Glutamine => Carbamoyl phosphate. 2 ATP + L-Glutamine + HCO3- + H2O <=> 2 ADP + Orthophosphate + L-Glutamate + Carbamoyl phosphate (R00575, EC 6.3.5.5). Catalysed by carbamoyl-phosphate synthase large subunit: LPE509_00409; carbamoyl-phosphate synthase small subunit: LPE509_01157.
  L-Glutamine => D-Glucosamine 6-phosphate. L-Glutamine + D-Fructose 6-phosphate <=> L-Glutamate + D-Glucosamine 6-phosphate (R00768, EC 2.6.1.16). Catalysed by glutamine---fructose-6-phosphate transaminase (isomerizing): LPE509_00192.
  L-Glutamine => 5-Phosphoribosylamine. 5-Phosphoribosylamine + Diphosphate + L-Glutamate <=> L-Glutamine + 5-Phospho-alpha-D-ribose 1-diphosphate + H2O (R01072, EC 2.4.2.14). Catalysed by amidophosphoribosyltransferase: LPE509_01520.
  (S)-1-Pyrroline-5-carboxylate <=> L-Glutamate. (S)-1-Pyrroline-5-carboxylate + NAD+ + 2 H2O <=> L-Glutamate + NADH + H+ (R00707, EC 1.2.1.88). Catalysed by RHH-type transcriptional regulator, proline utilization regulon repressor / proline dehydrogenase / delta 1-pyrroline-5-carboxylate dehydrogenase: LPE509_01498.
  (S)-1-Pyrroline-5-carboxylate <=> L-Glutamate. (S)-1-Pyrroline-5-carboxylate + NADP+ + 2 H2O <=> L-Glutamate + NADPH + H+ (R00708, EC 1.2.1.88). Catalysed by RHH-type transcriptional regulator, proline utilization regulon repressor / proline dehydrogenase / delta 1-pyrroline-5-carboxylate dehydrogenase: LPE509_01498.
  Pyruvate => L-Alanine. L-Alanine + NAD+ + H2O <=> Pyruvate + Ammonia + NADH + H+ (R00396, EC 1.4.1.1). Catalysed by alanine dehydrogenase: LPE509_02286.
  L-Aspartate <=> Oxaloacetate. L-Aspartate + 2-Oxoglutarate <=> Oxaloacetate + L-Glutamate (R00355, EC 2.6.1.1). Catalysed by aspartate aminotransferase: LPE509_00517, LPE509_03168.
  L-Aspartate => Oxaloacetate. L-Aspartate + H2O + Oxygen <=> Oxaloacetate + Ammonia + Hydrogen peroxide (R00357, EC 1.4.3.16). Catalysed by L-aspartate oxidase: LPE509_02419.
  L-Asparagine => L-Aspartate. L-Asparagine + H2O <=> L-Aspartate + Ammonia (R00485, EC 3.5.1.1). Catalysed by L-asparaginase: LPE509_00153.
  L-Aspartate <=> L-Asparagine. ATP + L-Aspartate + L-Glutamine + H2O <=> AMP + Diphosphate + L-Asparagine + L-Glutamate (R00578, EC 6.3.5.4). Catalysed by asparagine synthase (glutamine-hydrolysing): LPE509_00060.
  L-Aspartate => N6-(1,2-Dicarboxyethyl)-AMP. GTP + IMP + L-Aspartate <=> GDP + Orthophosphate + N6-(1,2-Dicarboxyethyl)-AMP (R01135, EC 6.3.4.4). Catalysed by adenylosuccinate synthase: LPE509_02732.
  N6-(1,2-Dicarboxyethyl)-AMP => Fumarate. N6-(1,2-Dicarboxyethyl)-AMP <=> Fumarate + AMP (R01083, EC 4.3.2.2). Catalysed by adenylosuccinate lyase: LPE509_02418.
  L-Aspartate => N-Carbamoyl-L-aspartate. Carbamoyl phosphate + L-Aspartate <=> Orthophosphate + N-Carbamoyl-L-aspartate (R01397, EC 2.1.3.2). Catalysed by aspartate carbamoyltransferase catalytic subunit: LPE509_02636.
  L-Aspartate => N-(L-Arginino)succinate. ATP + L-Citrulline + L-Aspartate <=> AMP + Diphosphate + N-(L-Arginino)succinate (R01954, EC 6.3.4.5). Catalysed by argininosuccinate synthase: LPE509_02723.
  N-(L-Arginino)succinate => Fumarate. N-(L-Arginino)succinate <=> Fumarate + L-Arginine (R01086, EC 4.3.2.1). Catalysed by argininosuccinate lyase: LPE509_02722.
